cerevisiaeMod1a (notblank/Sacaromises-B-and-C): Urea cycle/amino group metabolism
Organism: Saccharomyces cerevisiae S288C
5 reactions and 5 genes.
The model file names no subsystems; reactions are grouped by the subsystem or pathway that their identifiers have in BiGG, VMH, KEGG or MetaCyc, so a group may be only a fragment of its pathway.

reaction | equation | compartment | EC | gene rule | PMID
ACGSm: N acteylglutamate synthase  mitochondrial | Acetyl-CoA + L-Glutamate → N-Acetyl-L-glutamate + Coenzyme A + H+ | mitochondria | 2.3.1.1 | ARG7 [YMR062C] or ARG2 [YJL071W] | -
AGPRim: N acetyl g glutamyl phosphate reductase  irreversible  mitochondrial | N-Acetyl-L-glutamyl 5-phosphate + H+ + Nicotinamide adenine dinucleotide phosphate - reduced → N-Acetyl-L-glutamate 5-semialdehyde + Nicotinamide adenine dinucleotide phosphate + Phosphate | mitochondria | 1.2.1.38 | ARG56 [YER069W] | -
ARGN: Arginase | L-Arginine + H2O → Ornithine + Urea | cytosol | 3.5.3.1 | CAR1 [YPL111W] | -
HCO3Em: HCO3 equilibration reaction | CO2 + H2O ⇌ H+ + Bicarbonate | mitochondria | 4.2.1.1 | - | -
SPRMS: Spermine synthase | S-Adenosylmethioninamine + Spermidine → 5-Methylthioadenosine + H+ + Spermine | cytosol | 2.5.1.16, 2.5.1.22 | SPE4 [YLR146C] | -